Cardiolipin Biosynthesis CL(16:1(9Z)/22:6(4Z,7Z,10Z,13Z,16Z,19Z)/22:6(4Z,7Z,10Z,13Z,16Z,19Z)/18:0) (SMP0078119, PW079135)

Organism: Bos taurus
Category: Metabolic

Description
Cardiolipin (CL) is an important component of the inner mitochondrial membrane where it constitutes about 20% of the total lipid composition. It is essential for the optimal function of numerous enzymes that are involved in mitochondrial energy metabolism. (Wikipedia) Cardiolipin biosynthesis occurs mainly in the mitochondria, but there also exists an alternative synthesis route for CDP-diacylglycerol that takes place in the endoplasmic reticulum. This second route may supplement this pathway. All membrane-localized enzymes are coloured dark green in the image. First, dihydroxyacetone phosphate (or glycerone phosphate) from glycolysis is used by the cytosolic enzyme glycerol-3-phosphate dehydrogenase [NAD(+)] to synthesize sn-glycerol 3-phosphate. Second, the mitochondrial outer membrane enzyme glycerol-3-phosphate acyltransferase esterifies an acyl-group to the sn-1 position of sn-glycerol 3-phosphate to form 1-acyl-sn-glycerol 3-phosphate (lysophosphatidic acid or LPA). Third, the enzyme 1-acyl-sn-glycerol-3-phosphate acyltransferase converts LPA into phosphatidic acid (PA or 1,2-diacyl-sn-glycerol 3-phosphate) by esterifying an acyl-group to the sn-2 position of the glycerol backbone. PA is then transferred to the inner mitochondrial membrane to continue cardiolipin synthesis. Fourth, magnesium-dependent phosphatidate cytidylyltransferase catalyzes the conversion of PA into CDP-diacylglycerol. Fifth, CDP-diacylglycerol--glycerol-3-phosphate 3-phosphatidyltransferase synthesizes phosphatidylglycerophosphate (PGP). Sixth, phosphatidylglycerophosphatase and protein-tyrosine phosphatase dephosphorylates PGP to form phosphatidylglycerol (PG). Last, cardiolipin synthase catalyzes the synthesis of cardiolipin by transferring a phosphatidyl group from a second CDP-diacylglycerol to PG. It requires a divalent metal cation cofactor.

Reactions
1. NADH + Dihydroxyacetone phosphate + Hydrogen Ion => NAD + Glycerol 3-phosphate; catalyst: Glycerol-3-phosphate dehydrogenase [NAD(+)], cytoplasmic (GPD1)
2. Palmitoleyl-CoA + Glycerol 3-phosphate => Coenzyme A + LPA(16:1(9Z)/0:0); catalyst: Dihydroxyacetone phosphate acyltransferase (GNPAT)
3. Docosahexaenoyl-CoA + LPA(16:1(9Z)/0:0) => Coenzyme A + PA(16:1(9Z)/22:6(4Z,7Z,10Z,13Z,16Z,19Z)); catalyst: 1-acyl-sn-glycerol-3-phosphate acyltransferase delta (AGPAT4)
4. Transport: PA(16:1(9Z)/22:6(4Z,7Z,10Z,13Z,16Z,19Z)) [Mitochondrial Outer Membrane] => PA(16:1(9Z)/22:6(4Z,7Z,10Z,13Z,16Z,19Z)) [Mitochondrial Inner Membrane]
5. PA(16:1(9Z)/22:6(4Z,7Z,10Z,13Z,16Z,19Z)) + Cytidine triphosphate => CDP-DG(16:1(9Z)/22:6(4Z,7Z,10Z,13Z,16Z,19Z)) + Pyrophosphate; catalyst: Phosphatidate cytidylyltransferase 2 (CDS2); EC 2.7.7.41
6. CDP-DG(16:1(9Z)/22:6(4Z,7Z,10Z,13Z,16Z,19Z)) + Glycerol 3-phosphate => PGP(16:1(9Z)/22:6(4Z,7Z,10Z,13Z,16Z,19Z)) + Cytidine monophosphate; catalyst: CDP-diacylglycerol--glycerol-3-phosphate 3-phosphatidyltransferase, mitochondrial (PGS1); EC 2.7.8.5
7. PGP(16:1(9Z)/22:6(4Z,7Z,10Z,13Z,16Z,19Z)) + Water => PG(16:1(9Z)/22:6(4Z,7Z,10Z,13Z,16Z,19Z)) + Phosphate; catalyst: Protein tyrosine phosphatase, mitochondrial 1 (PTPMT1)
8. PG(16:1(9Z)/22:6(4Z,7Z,10Z,13Z,16Z,19Z)) + CDP-DG(22:6(4Z,7Z,10Z,13Z,16Z,19Z)/18:0) => Cytidine monophosphate + CL(16:1(9Z)/22:6(4Z,7Z,10Z,13Z,16Z,19Z)/22:6(4Z,7Z,10Z,13Z,16Z,19Z)/18:0); catalyst: CRLS1 protein (CRLS1)

Linked pathways
Glycolysis via Dihydroxyacetone phosphate

Proteins
Glycerol-3-phosphate dehydrogenase [NAD(+)], cytoplasmic (GPD1, Q5EA88); Phosphatidate cytidylyltransferase 2 (CDS2, A0JNC1); Dihydroxyacetone phosphate acyltransferase (GNPAT, A4IF87); CDP-diacylglycerol--glycerol-3-phosphate 3-phosphatidyltransferase, mitochondrial (PGS1, Q2KJ28); CRLS1 protein (CRLS1, A5PJS7); Protein tyrosine phosphatase, mitochondrial 1 (PTPMT1, Q2NKZ7); 1-acyl-sn-glycerol-3-phosphate acyltransferase delta (AGPAT4, Q5E9R2)

Metabolites
CDP-DG(16:1(9Z)/22:6(4Z,7Z,10Z,13Z,16Z,19Z)); CDP-DG(22:6(4Z,7Z,10Z,13Z,16Z,19Z)/18:0); CL(16:1(9Z)/22:6(4Z,7Z,10Z,13Z,16Z,19Z)/22:6(4Z,7Z,10Z,13Z,16Z,19Z)/18:0); Coenzyme A; Cytidine monophosphate; Cytidine triphosphate; Dihydroxyacetone phosphate; Docosahexaenoyl-CoA; Glycerol 3-phosphate; Hydrogen Ion; LPA(16:1(9Z)/0:0); NAD; NADH; PA(16:1(9Z)/22:6(4Z,7Z,10Z,13Z,16Z,19Z)); PG(16:1(9Z)/22:6(4Z,7Z,10Z,13Z,16Z,19Z)); PGP(16:1(9Z)/22:6(4Z,7Z,10Z,13Z,16Z,19Z)); Palmitoleyl-CoA; Phosphate; Pyrophosphate; Water